One subsystem of Gut microbiome atlas model msp_0431, a genome-scale metabolic model of [Eubacterium] sp. CAG:274 (metagenomic species pangenome msp_0431): 3 reactions.
The model file names no subsystems; reactions are grouped by the subsystem or pathway that their identifiers have in BiGG, VMH, KEGG or MetaCyc, so a group may be only a fragment of its pathway.

1. D-Fructose-6-phosphate D-erythrose-4-phosphate-lyase, EC 4.1.2.9, 4.1.2.22
   Phosphate + H+ + D-fructose-6-phosphate -> H2O + Acetylphosphate + D-Erythrose4-phosphate  (cytosol)

2. D-Fructose 6-phosphate:D-glyceraldehyde-3-phosphate glycolaldehyde, EC 2.2.1.1
   D-fructose-6-phosphate + Glyceraldehyde3-phosphate <-> D-Xylulose5-phosphate + D-Erythrose4-phosphate  (cytosol)

3. Sedoheptulose 1,7-bisphosphate D-glyceraldehyde-3-phosphate-lyase, EC 4.1.2.13
   Sedoheptulose 1,7-bisphosphate <-> Glycerone-phosphate + D-Erythrose4-phosphate  (cytosol)

Subsystem: Carbon fixation in photosynthetic organisms